One subsystem of metaCycRxns (SysBioChalmers/RAVEN), a genome-scale metabolic model of an organism or community that the file does not name: 6 reactions.

reaction | equation | compartment | EC | gene rule | PMID
RXN-9206 | (S)-Autumnaline + NADPH + O2 + H+ → (S)-isoandrocymbine + NADP + 2 H2O | several | - | - | -
RXN-9207 | (S)-isoandrocymbine + S-Adenosyl-L-methionine → S-Adenosyl-homocysteine + O-Methylandrocymbine + H+ | several | - | - | -
RXN-13556 | O-Methylandrocymbine + O2 → N-Formyldemecolcine + H2O | several | - | - | -
R08451 | N-Formyldemecolcine + H2O → Colcemid + Formate | several | - | - | -
demecolcine demethylase | Colcemid + NADPH + O2 + H+ → Deacetylcolchicine + Formaldehyde + NADP + H2O | several | - | - | -
RXN-9210 | Acetyl-CoA + Deacetylcolchicine → CoA + Colchicine + H+ | several | - | - | -

Subsystem: colchicine biosynthesis